A KEGG organism pathway
Organism: Salmonella enterica subsp. enterica serovar Agona 24249 (Prokaryotes > Bacteria > Enterobacteria > Salmonella)
Derived from the reference map by orthology, which does not show that the pathway is active here.

[Reaction sequence 1]
1) L-Lysine => Cadaverine. L-Lysine <=> Cadaverine + CO2 (R00462, EC 4.1.1.18). Catalysed by lysine decarboxylase: Q786_01230, Q786_12670.
2) Cadaverine => 5-Aminopentanal. Cadaverine + 2-Oxoglutarate <=> 5-Aminopentanal + L-Glutamate (R12214, EC 2.6.1.82). Catalysed by putrescine aminotransferase: Q786_15695.
3) 5-Aminopentanal => 5-Aminopentanoate. 5-Aminopentanal + NAD+ + H2O <=> 5-Aminopentanoate + NADH + H+ (R12215, EC 1.2.1.19). Catalysed by aminobutyraldehyde dehydrogenase: Q786_07235.
4) 5-Aminopentanoate <=> 5-Oxopentanoate. 5-Aminopentanoate + 2-Oxoglutarate <=> 5-Oxopentanoate + L-Glutamate (R02274, EC 2.6.1.48). Catalysed by 4-aminobutyrate aminotransferase / (S)-3-amino-2-methylpropionate transaminase / 5-aminovalerate transaminase: Q786_13410.
5) 5-Oxopentanoate <=> Glutarate. 5-Oxopentanoate + NAD+ + H2O <=> Glutarate + NADH + H+ (R02401, EC 1.2.1.20). Catalysed by succinate-semialdehyde dehydrogenase / glutarate-semialdehyde dehydrogenase: gabD (Q786_13405), Q786_22445.
6) Glutarate + 2-Oxoglutarate => (S)-2-Hydroxyglutarate + Succinate. Glutarate + 2-Oxoglutarate + Oxygen <=> (S)-2-Hydroxyglutarate + Succinate + CO2 (R12216, EC 1.14.11.64). Catalysed by glutarate dioxygenase: Q786_13395.
7) (S)-2-Hydroxyglutarate => 2-Oxoglutarate. (S)-2-Hydroxyglutarate + Quinone <=> 2-Oxoglutarate + Hydroquinone (R12217, EC 1.1.5.13). Catalysed by (S)-2-hydroxyglutarate dehydrogenase: Q786_13400.

[Reaction sequence 2 (genes listed for only part of it)]
1) L-Lysine => 5-Aminopentanamide. Reaction R00449. No gene is listed for this step.
2) 5-Aminopentanamide => 5-Aminopentanoate. Reaction R02273. No gene is listed for this step.
3) 5-Aminopentanoate <=> 5-Oxopentanoate. Reaction R02274 (Q786_13410), as in step 4 of reaction sequence 1.
4) 5-Oxopentanoate <=> Glutarate. Reaction R02401 (gabD, Q786_22445), as in step 5 of reaction sequence 1.
5) Glutarate + 2-Oxoglutarate => (S)-2-Hydroxyglutarate + Succinate. Reaction R12216 (Q786_13395), as in step 6 of reaction sequence 1.
6) (S)-2-Hydroxyglutarate => 2-Oxoglutarate. Reaction R12217 (Q786_13400), as in step 7 of reaction sequence 1.
7) From the product of step 4: Glutarate => Glutaryl-CoA. Reaction R13035. No gene is listed for this step.
8) Glutaryl-CoA => Crotonoyl-CoA. Reaction R02488. No gene is listed for this step.
9) Crotonoyl-CoA => (S)-3-Hydroxybutanoyl-CoA. (S)-3-Hydroxybutanoyl-CoA <=> Crotonoyl-CoA + H2O (R03026, EC 4.2.1.17). Catalysed by 3-hydroxyacyl-CoA dehydrogenase / enoyl-CoA hydratase / 3-hydroxybutyryl-CoA epimerase: Q786_11790; 3-hydroxyacyl-CoA dehydrogenase / enoyl-CoA hydratase / 3-hydroxybutyryl-CoA epimerase / enoyl-CoA isomerase: Q786_19525.
10) (S)-3-Hydroxybutanoyl-CoA <=> Acetoacetyl-CoA. (S)-3-Hydroxybutanoyl-CoA + NAD+ <=> Acetoacetyl-CoA + NADH + H+ (R01975, EC 1.1.1.35). Catalysed by 3-hydroxyacyl-CoA dehydrogenase / enoyl-CoA hydratase / 3-hydroxybutyryl-CoA epimerase: Q786_11790; 3-hydroxyacyl-CoA dehydrogenase / enoyl-CoA hydratase / 3-hydroxybutyryl-CoA epimerase / enoyl-CoA isomerase: Q786_19525.
11) Acetoacetyl-CoA => Acetyl-CoA. 2 Acetyl-CoA <=> CoA + Acetoacetyl-CoA (R00238, EC 2.3.1.9). Catalysed by acetyl-CoA C-acetyltransferase: Q786_14605.

[Further reactions]
* L-Lysine <=> D-Lysine (R00460, EC 5.1.1.10). Catalysed by amino-acid racemase: Q786_14585.
* 2-Oxoadipate => (R)-2-Hydroxyglutarate. 2-Oxoadipate + Oxygen <=> (R)-2-Hydroxyglutarate + CO2 (R13011, EC 1.13.11.93). Catalysed by 2-oxoadipate dioxygenase/decarboxylase: Q786_07085.
* (R)-2-Hydroxyglutarate <=> 2-Oxoglutarate (R13036, EC 1.1.-.-). Catalysed by (R)-2-hydroxyglutarate dehydrogenase: Q786_08430.
* [Dihydrolipoyllysine-residue succinyltransferase] S-glutaryldihydrolipoyllysine => Glutaryl-CoA. Glutaryl-CoA + Enzyme N6-(dihydrolipoyl)lysine <=> CoA + [Dihydrolipoyllysine-residue succinyltransferase] S-glutaryldihydrolipoyllysine (R02571, EC 2.3.1.61). Catalysed by 2-oxoglutarate dehydrogenase E2 component (dihydrolipoamide succinyltransferase): Q786_03565.
* Enzyme N6-(dihydrolipoyl)lysine => Enzyme N6-(lipoyl)lysine. Enzyme N6-(dihydrolipoyl)lysine + NAD+ <=> Enzyme N6-(lipoyl)lysine + NADH + H+ (R07618, EC 1.8.1.4). Catalysed by dihydrolipoyl dehydrogenase: Q786_00780.
* D-Lysine => Cadaverine. D-Lysine <=> Cadaverine + CO2 (R12305, EC 4.1.1.116). Catalysed by D-ornithine/D-lysine decarboxylase: Q786_11650.

[Compounds on the reference map, across all species]
Acetyl-CoA; 2-Oxoglutarate; Glycine; Succinate; L-Lysine; Thiamin diphosphate; Butanoyl-CoA; Acetoacetate; 2-Oxoadipate; Acetoacetyl-CoA; L-Pipecolate; 5-Aminopentanoate; N6-(L-1,3-Dicarboxypropyl)-L-lysine; (S)-2,3,4,5-Tetrahydropyridine-2-carboxylate; Carnitine; Glutarate; Glutaryl-CoA; D-Lysine; Crotonoyl-CoA; L-2-Aminoadipate; 5-Aminopentanamide; (R)-2-Hydroxyglutarate; (3S)-3,6-Diaminohexanoate; (S)-3-Hydroxybutanoyl-CoA; 4-Trimethylammoniobutanal; 4-Trimethylammoniobutanoate; (3S,5S)-3,5-Diaminohexanoate; Procollagen 5-hydroxy-L-lysine; (3S)-3-Hydroxy-N6,N6,N6-trimethyl-L-lysine; Cadaverine; Protein lysine; N6-Acetyl-L-lysine; 5-Acetamidopentanoate; (S)-2-Hydroxyglutarate; 6-Amino-2-oxohexanoate; 5-Oxopentanoate; 5-Phosphooxy-L-lysine; (S)-5-Amino-3-oxohexanoic acid; N6,N6,N6-Trimethyl-L-lysine; D-Lysopine; L-2-Aminoadipate 6-semialdehyde; Delta1-Piperideine-2-carboxylate; 5-(D-Galactosyloxy)-L-lysine-procollagen; (2R,5S)-2,5-Diaminohexanoate; L-3-Aminobutyryl-CoA; Protein N6-methyl-L-lysine; Protein N6,N6-dimethyl-L-lysine; Protein N6,N6,N6-trimethyl-L-lysine; 6-Acetamido-2-oxohexanoate; 2-Amino-5-oxohexanoate; [Dihydrolipoyllysine-residue succinyltransferase] S-glutaryldihydrolipoyllysine; 5-Aminopentanal; Enzyme N6-(lipoyl)lysine; Enzyme N6-(dihydrolipoyl)lysine; L-Hydroxylysine; 4-Carboxy-1-hydroxybutyryl-ThPP

This pathway is Lysine degradation - Salmonella enterica subsp. enterica serovar Agona 24249.
KEGG pathway sens00310
Class: Metabolism > Amino acid metabolism

[Modules complete in this genome]
* Lysine degradation, bacteria, L-lysine => succinate (M00956)

[Related pathways]
* Citrate cycle (TCA cycle); Lysine biosynthesis; Biotin metabolism
